SRR9220647.asm1 (Gibbons-Lab/2021_microbiome_course_data): Murein Recycling
Organism: an organism or community that the file does not name
28 reactions and 13 genes.
The model file names no subsystems; reactions are grouped by the subsystem or pathway that their identifiers have in BiGG, VMH, KEGG or MetaCyc, so a group may be only a fragment of its pathway.

1. D-alanine-D-alanine dipeptidase (ALAALAD), EC 3.4.13.22
   D-Alanyl-D-alanine + H2O -> 2 D-Alanine  (cytosol)
   Genes: k141_130_55 or k141_176_35

2. L-alanyl-gamma-L-glutamate peptidase (LALGP), EC 3.4.13.18
   L-alanine-L-glutamate + H2O -> L-Alanine + L-Glutamate  (cytosol)

3. Murein D,D-endopeptidase (murein5px4p) (periplasm) (MDDEP3pp)
   H2O + Two disacharide linked murein units, pentapeptide crosslinked tetrapeptide (A2pm->D-ala) (middle of chain) -> Two linked disacharide pentapeptide and tetrapeptide murein units (uncrosslinked, middle of chain)  (periplasm)
   Genes: k141_176_35

4. Murein D,D-endopeptidase (murein4px4px4p) (periplasm) (MDDEP4pp)
   H2O + Three disacharide linked murein units (tetrapeptide crosslinked tetrapeptide (A2pm->D-ala) & tetrapeptide corsslinked tetrapeptide (A2pm->D-ala)) (middle of chain) -> Three disacharide linked murein units (tetrapeptide crosslinked tetrapeptide (A2pm->D-ala), one uncrosslinked tetrapaptide) (middle of chain)  (periplasm)
   Genes: k141_176_35

5. Murein lytic transglycosylase (murein4px4p4p) (periplasm) (MLTGY4pp)
   Three disacharide linked murein units (tetrapeptide crosslinked tetrapeptide (A2pm->D-ala), one uncrosslinked tetrapaptide) (middle of chain) -> N-Acetyl-D-glucosamine(anhydrous)N-Acetylmuramyl-tetrapeptide + Two disacharide linked murein units, tetrapeptide corsslinked tetrapeptide (A2pm->D-ala) (middle of chain)  (periplasm)
   Genes: k141_77_1

6. N-Acetyl-D-glucosamine(anhydrous)N-Acetylmuramyl-tetrapeptide amidase (periplasm) (AGM4PApp)
   N-Acetyl-D-glucosamine(anhydrous)N-Acetylmuramyl-tetrapeptide + H2O -> L-alanine-D-glutamate-meso-2,6-diaminoheptanedioate-D-alanine + N-Acetyl-D-glucosamine(anhydrous)N-Acetylmuramic acid  (periplasm)
   Genes: k141_160_64

7. Tetrapeptide (LalaDgluMdapDala) transport via ABC system (periplasm) (4PEPTabcpp)
   L-alanine-D-glutamate-meso-2,6-diaminoheptanedioate-D-alanine [periplasm] + ATP [cytosol] + H2O [cytosol] -> L-alanine-D-glutamate-meso-2,6-diaminoheptanedioate-D-alanine [cytosol] + ADP [cytosol] + H+ [cytosol] + Phosphate [cytosol]
   Genes: (k141_173_33 and k141_173_34 and k141_173_35 and k141_173_36) or (k141_173_31 and k141_173_33 and k141_173_34 and k141_173_35 and k141_173_36)

8. UDP-N-acetylmuramate:L-alanyl-gamma-D-glutamyl-meso-diaminopimelate-D-alanine ligase (UM4PL)
   L-alanine-D-glutamate-meso-2,6-diaminoheptanedioate-D-alanine + ATP + UDP-N-acetylmuramate -> ADP + H+ + Phosphate + UDP-N-acetylmuramoyl-L-alanyl-D-gamma-glutamyl-meso-2,6-diaminopimelate-D-alanine  (cytosol)
   Genes: k141_78_44

9. UDP-N-acetylmuramoyl-L-alanyl-D-gamma-glutamyl-meso-2,6-diaminopimelate-D-alanine L,D-carboxypeptidase (UM4PCP)
   H2O + UDP-N-acetylmuramoyl-L-alanyl-D-gamma-glutamyl-meso-2,6-diaminopimelate-D-alanine -> D-Alanine + UDP-N-acetylmuramoyl-L-alanyl-D-gamma-glutamyl-meso-2,6-diaminopimelate  (cytosol)

10. GlcNAc-anhMurNAc tetrapeptide transport in via proton symport (periplasm) (AGM4Pt2pp)
   N-Acetyl-D-glucosamine(anhydrous)N-Acetylmuramyl-tetrapeptide [periplasm] + H+ [periplasm] -> N-Acetyl-D-glucosamine(anhydrous)N-Acetylmuramyl-tetrapeptide [cytosol] + H+ [cytosol]

11. N-Acetyl-D-glucosamine(anhydrous)N-Acetylmuramyl-tetrapeptide amidase (AGM4PA)
   N-Acetyl-D-glucosamine(anhydrous)N-Acetylmuramyl-tetrapeptide + H2O -> L-alanine-D-glutamate-meso-2,6-diaminoheptanedioate-D-alanine + N-Acetyl-D-glucosamine(anhydrous)N-Acetylmuramic acid  (cytosol)
   Genes: k141_160_64

12. N-Acetyl-D-glucosamine(anhydrous)N-Acetylmuramyl beta -1,4-N-acetylglucosaminidase (AGMH)
   N-Acetyl-D-glucosamine(anhydrous)N-Acetylmuramic acid + H2O -> N-Acetyl-D-glucosamine + 1,6-anhydrous-N-Acetylmuramate  (cytosol)

13. N-acetylglucosamine kinase (ACGAMK), EC 2.7.1.59
   N-Acetyl-D-glucosamine + ATP -> N-Acetyl-D-glucosamine 6-phosphate + ADP + H+  (cytosol)
   Genes: k141_183_6

14. 1,6-anhydrous-N-Acetylmuramate kinase (ANHMK)
   1,6-anhydrous-N-Acetylmuramate + ATP + H2O -> N-acetylmuramate 6-phosphate + ADP + H+  (cytosol)

15. N-Acetyl-D-glucosamine(anhydrous)N-Acetylmuramyl-tetrapeptide beta -1,4-N-acetylglucosaminidase (AGM4PH)
   N-Acetyl-D-glucosamine(anhydrous)N-Acetylmuramyl-tetrapeptide + H2O -> N-Acetyl-D-glucosamine + 1,6-anhydrous-N-Acetylmuramyl-tetrapeptide  (cytosol)

16. Anhydrous-N-Acetylmuramyl-tetrapeptide amidase (AM4PA)
   1,6-anhydrous-N-Acetylmuramyl-tetrapeptide + H2O -> L-alanine-D-glutamate-meso-2,6-diaminoheptanedioate-D-alanine + 1,6-anhydrous-N-Acetylmuramate  (cytosol)
   Genes: k141_160_64

17. Murein D,D-endopeptidase (murein4px4p) (periplasm) (MDDEP1pp)
   H2O + Two disacharide linked murein units, tetrapeptide corsslinked tetrapeptide (A2pm->D-ala) (middle of chain) -> Two linked disacharide tetrapeptide murein units (uncrosslinked, middle of chain)  (periplasm)
   Genes: k141_176_35

18. Murein lytic transglycosylase (murein4p4p) (periplasm) (MLTGY1pp)
   Two linked disacharide tetrapeptide murein units (uncrosslinked, middle of chain) -> 2 N-Acetyl-D-glucosamine(anhydrous)N-Acetylmuramyl-tetrapeptide  (periplasm)
   Genes: k141_77_1

19. Murein L,D-endopeptidase (murein5px3p) (periplasm) (MLDEP2pp)
   H2O + Two disacharide linked murein units, pentapeptide corsslinked tripeptide (A2pm->A2pm) (middle of chain) -> Two linked disacharide pentapeptide and tripeptide murein units (uncrosslinked, middle of chain)  (periplasm)
   Genes: k141_156_55 or k141_53_23

20. Murein lytic transglycosylase (murein4p3p) (periplasm) (MLTGY2pp)
   Two linked disacharide tetrapeptide and tripeptide murein units (uncrosslinked, middle of chain) -> N-Acetyl-D-glucosamine(anhydrous)N-Acetylmuramyl-tripeptide + N-Acetyl-D-glucosamine(anhydrous)N-Acetylmuramyl-tetrapeptide  (periplasm)
   Genes: k141_77_1

21. N-Acetyl-D-glucosamine(anhydrous)N-Acetylmuramyl-tripeptide amidase (periplasm) (AGM3PApp)
   N-Acetyl-D-glucosamine(anhydrous)N-Acetylmuramyl-tripeptide + H2O -> L-alanine-D-glutamate-meso-2,6-diaminoheptanedioate + N-Acetyl-D-glucosamine(anhydrous)N-Acetylmuramic acid  (periplasm)
   Genes: k141_160_64

22. Tripeptide (LalaDgluMdap) transport via ABC system (periplasm) (3PEPTabcpp)
   L-alanine-D-glutamate-meso-2,6-diaminoheptanedioate [periplasm] + ATP [cytosol] + H2O [cytosol] -> L-alanine-D-glutamate-meso-2,6-diaminoheptanedioate [cytosol] + ADP [cytosol] + H+ [cytosol] + Phosphate [cytosol]
   Genes: k141_173_31 and k141_173_33 and k141_173_34 and k141_173_35 and k141_173_36

23. UDP-N-acetylmuramate:L-alanyl-gamma-D-glutamyl-meso-diaminopimelate ligase (UM3PL)
   L-alanine-D-glutamate-meso-2,6-diaminoheptanedioate + ATP + UDP-N-acetylmuramate -> ADP + H+ + Phosphate + UDP-N-acetylmuramoyl-L-alanyl-D-gamma-glutamyl-meso-2,6-diaminopimelate  (cytosol)
   Genes: k141_78_44

24. GlcNAc-anhMurNAc tripeptide transport in via proton symport (periplasm) (AGM3Pt2pp)
   N-Acetyl-D-glucosamine(anhydrous)N-Acetylmuramyl-tripeptide [periplasm] + H+ [periplasm] -> N-Acetyl-D-glucosamine(anhydrous)N-Acetylmuramyl-tripeptide [cytosol] + H+ [cytosol]

25. N-Acetyl-D-glucosamine(anhydrous)N-Acetylmuramyl-tripeptide amidase (AGM3PA)
   N-Acetyl-D-glucosamine(anhydrous)N-Acetylmuramyl-tripeptide + H2O -> L-alanine-D-glutamate-meso-2,6-diaminoheptanedioate + N-Acetyl-D-glucosamine(anhydrous)N-Acetylmuramic acid  (cytosol)
   Genes: k141_160_64

26. N-Acetyl-D-glucosamine(anhydrous)N-Acetylmuramyl-tripeptide beta -1,4-N-acetylglucosaminidase (AGM3PH)
   N-Acetyl-D-glucosamine(anhydrous)N-Acetylmuramyl-tripeptide + H2O -> N-Acetyl-D-glucosamine + 1,6-anhydrous-N-Acetylmuramyl-tripeptide  (cytosol)

27. Anhydrous-N-Acetylmuramyl-tripeptide amidase (AM3PA)
   1,6-anhydrous-N-Acetylmuramyl-tripeptide + H2O -> L-alanine-D-glutamate-meso-2,6-diaminoheptanedioate + 1,6-anhydrous-N-Acetylmuramate  (cytosol)
   Genes: k141_160_64

28. Murein lytic transglycosylase (murein3p3p) (periplasm) (MLTGY3pp)
   Two linked disacharide tripeptide murein units (uncrosslinked, middle of chain) -> 2 N-Acetyl-D-glucosamine(anhydrous)N-Acetylmuramyl-tripeptide  (periplasm)
   Genes: k141_77_1

Genes: k141_173_31, k141_173_33, k141_173_34, k141_173_35, k141_173_36, k141_183_6, k141_160_64, k141_130_55, k141_176_35, k141_156_55, k141_53_23, k141_77_1, k141_78_44